# Cardiolipin Biosynthesis CL(13:0/i-18:0/i-22:0/24:0) (SMP0198541)

Organism: Homo sapiens
Category: Metabolite Pathway / Metabolic

## Reactions among these elements
1. Dihydroxyacetone phosphate + NADH => Glycerol 3-phosphate + NAD; catalysed by Glycerol-3-phosphate dehydrogenase [NAD(+)], cytoplasmic (GPD1)

## Proteins
Glycerol-3-phosphate dehydrogenase [NAD(+)], cytoplasmic (GPD1, P21695); 1-Acyl-sn-glycerol-3-phosphate acyltransferase epsilon (AGPAT5, Q9NUQ2); Phosphatidate cytidylyltransferase 2 (CDS2, O95674); CDP-diacylglycerol--glycerol-3-phosphate 3-phosphatidyltransferase, mitochondrial (PGS1, Q32NB8); Phosphatidylglycerophosphatase and protein-tyrosine phosphatase 1 (PTPMT1, Q8WUK0); Glycerol-3-phosphate acyltransferase

## Genes in the diagram
GPAM

## Metabolites
Coenzyme A; Cytidine monophosphate; Cytidine triphosphate; Dihydroxyacetone phosphate; Glycerol 3-phosphate; Hydrogen Ion; Isooctadecanoyl-CoA; NAD; NADH; PG(16:0/16:0); Phosphate; Pyrophosphate; Tridecanoyl-CoA; Water

## Description
Cardiolipin (CL) is an important component of the inner mitochondrial membrane where it constitutes about 20% of the total lipid composition. It is essential for the optimal function of numerous enzymes that are involved in mitochondrial energy metabolism (Wikipedia). Cardiolipin biosynthesis occurs mainly in the mitochondria, but there also exists an alternative synthesis route for CDP-diacylglycerol that takes place in the endoplasmic reticulum. This second route may supplement this pathway. All membrane-localized enzymes are coloured dark green in the image. First, dihydroxyacetone phosphate (or glycerone phosphate) from glycolysis is used by the cytosolic enzyme glycerol-3-phosphate dehydrogenase [NAD(+)] to synthesize sn-glycerol 3-phosphate. Second, the mitochondrial outer membrane enzyme glycerol-3-phosphate acyltransferase esterifies an acyl-group to the sn-1 position of sn-glycerol 3-phosphate to form 1-acyl-sn-glycerol 3-phosphate (lysophosphatidic acid or LPA). Third, the enzyme 1-acyl-sn-glycerol-3-phosphate acyltransferase converts LPA into phosphatidic acid (PA or 1,2-diacyl-sn-glycerol 3-phosphate) by esterifying an acyl-group to the sn-2 position of the glycerol backbone. PA is then transferred to the inner mitochondrial membrane to continue cardiolipin synthesis. Fourth, magnesium-dependent phosphatidate cytidylyltransferase catalyzes the conversion of PA into CDP-diacylglycerol. Fifth, CDP-diacylglycerol--glycerol-3-phosphate 3-phosphatidyltransferase synthesizes phosphatidylglycerophosphate (PGP). Sixth, phosphatidylglycerophosphatase and protein-tyrosine phosphatase dephosphorylates PGP to form phosphatidylglycerol (PG). Last, cardiolipin synthase catalyzes the synthesis of cardiolipin by transferring a phosphatidyl group from a second CDP-diacylglycerol to PG. It requires a divalent metal cation cofactor.

## References
PMID 16678169, PMID 21173190, PMID 22409430, PMID 16460752, PMID 24549054, PMID 7772607, PMID 14702039, PMID 17974005